A KEGG organism pathway
Organism: Loktanella salsilacus (Prokaryotes > Bacteria > Alphaproteobacteria > Loktanella) (part 4 of 8)
The steps and any description are KEGG's general ones. This genome's genes are matched to them by orthology.

Reaction sequence 55 (genes listed for only part of it):
Step 8: L-Histidinol phosphate <=> L-Histidinol. Reaction R03013. No gene is listed for this step.
Step 9: L-Histidinol <=> L-Histidinal. L-Histidinol + NAD+ <=> L-Histidinal + NADH + H+ (R03012, EC 1.1.1.23). Catalysed by histidinol dehydrogenase: hisD (KBK07_04330).
Step 10: L-Histidinal <=> L-Histidine. L-Histidinal + H2O + NAD+ <=> L-Histidine + NADH + H+ (R01163, EC 1.1.1.23). Catalysed by histidinol dehydrogenase: hisD.

Reaction sequence 56 (genes listed for only part of it):
Step 1: UDP-N-acetyl-alpha-D-glucosamine <=> UDP-3-O-(3-hydroxytetradecanoyl)-N-acetylglucosamine. (3R)-3-Hydroxytetradecanoyl-[acyl-carrier protein] + UDP-N-acetyl-alpha-D-glucosamine <=> Acyl-carrier protein + UDP-3-O-(3-hydroxytetradecanoyl)-N-acetylglucosamine (R04567, EC 2.3.1.129). Catalysed by UDP-N-acetylglucosamine acyltransferase: lpxA (KBK07_06755).
Step 2: UDP-3-O-(3-hydroxytetradecanoyl)-N-acetylglucosamine <=> UDP-3-O-(3-hydroxytetradecanoyl)-D-glucosamine. UDP-3-O-(3-hydroxytetradecanoyl)-N-acetylglucosamine + H2O <=> UDP-3-O-(3-hydroxytetradecanoyl)-D-glucosamine + Acetate (R04587, EC 3.5.1.108). Catalysed by UDP-3-O-[3-hydroxymyristoyl] N-acetylglucosamine deacetylase: KBK07_04850.
Step 3: UDP-3-O-(3-hydroxytetradecanoyl)-D-glucosamine <=> UDP-2,3-bis(3-hydroxytetradecanoyl)glucosamine. UDP-3-O-(3-hydroxytetradecanoyl)-D-glucosamine + (3R)-3-Hydroxytetradecanoyl-[acyl-carrier protein] <=> UDP-2,3-bis(3-hydroxytetradecanoyl)glucosamine + Acyl-carrier protein (R04550, EC 2.3.1.191). Catalysed by UDP-3-O-[3-hydroxymyristoyl] glucosamine N-acyltransferase: KBK07_06615.
Step 4: UDP-2,3-bis(3-hydroxytetradecanoyl)glucosamine <=> Lipid X. UDP-2,3-bis(3-hydroxytetradecanoyl)glucosamine + H2O <=> UMP + Lipid X (R04549, EC 3.6.1.54). Catalysed by UDP-2,3-diacylglucosamine hydrolase: lpxI (KBK07_06760).
Step 5: UDP-2,3-bis(3-hydroxytetradecanoyl)glucosamine + Lipid X <=> Lipid A disaccharide. UDP-2,3-bis(3-hydroxytetradecanoyl)glucosamine + Lipid X <=> UDP + Lipid A disaccharide (R04606, EC 2.4.1.182). Catalysed by lipid-A-disaccharide synthase: lpxB (KBK07_06765).
Step 6: Lipid A disaccharide <=> 2,3,2'3'-Tetrakis(3-hydroxytetradecanoyl)-D-glucosaminyl-1,6-beta-D-glucosamine 1,4'-bisphosphate. ATP + Lipid A disaccharide <=> ADP + 2,3,2'3'-Tetrakis(3-hydroxytetradecanoyl)-D-glucosaminyl-1,6-beta-D-glucosamine 1,4'-bisphosphate (R04657, EC 2.7.1.130). Catalysed by tetraacyldisaccharide 4'-kinase: KBK07_14540.
Step 7: 2,3,2'3'-Tetrakis(3-hydroxytetradecanoyl)-D-glucosaminyl-1,6-beta-D-glucosamine 1,4'-bisphosphate <=> 3-Deoxy-D-manno-octulosonyl-lipid IV(A). 2,3,2'3'-Tetrakis(3-hydroxytetradecanoyl)-D-glucosaminyl-1,6-beta-D-glucosamine 1,4'-bisphosphate + CMP-3-deoxy-D-manno-octulosonate <=> 3-Deoxy-D-manno-octulosonyl-lipid IV(A) + CMP (R04658, EC 2.4.99.12). Catalysed by 3-deoxy-D-manno-octulosonic-acid transferase: KBK07_09085, KBK07_14545.
Step 8: 3-Deoxy-D-manno-octulosonyl-lipid IV(A) <=> KDO2-lipid IVA. 3-Deoxy-D-manno-octulosonyl-lipid IV(A) + CMP-3-deoxy-D-manno-octulosonate <=> KDO2-lipid IVA + CMP (R05074, EC 2.4.99.13). Catalysed by 3-deoxy-D-manno-octulosonic-acid transferase: KBK07_09085, KBK07_14545.
Step 9: KDO2-lipid IVA <=> Lauroyl-KDO2-lipid IV(A). Dodecanoyl-[acyl-carrier protein] + KDO2-lipid IVA <=> Lauroyl-KDO2-lipid IV(A) + Acyl-carrier protein (R05146, EC 2.3.1.241). Catalysed by Kdo2-lipid IVA lauroyltransferase/acyltransferase: KBK07_08660.
Step 10: Lauroyl-KDO2-lipid IV(A) <=> KDO2-lipid A. Reaction R05075. No gene is listed for this step.

Reaction sequence 57 (genes listed for only part of it):
Step 1: L-Glutamate <=> L-Glutamyl-tRNA(Glu). tRNA(Glu) + L-Glutamate + ATP <=> L-Glutamyl-tRNA(Glu) + Diphosphate + AMP (R05578, EC 6.1.1.17). Catalysed by glutamyl-tRNA synthetase: KBK07_05890, KBK07_11585.
Step 2: L-Glutamyl-tRNA(Glu) <=> (S)-4-Amino-5-oxopentanoate. Reaction R04109. No gene is listed for this step.
Step 3: (S)-4-Amino-5-oxopentanoate <=> 5-Aminolevulinate. Reaction R02272. No gene is listed for this step.
Step 4: 5-Aminolevulinate <=> Porphobilinogen. 2 5-Aminolevulinate <=> Porphobilinogen + 2 H2O (R00036, EC 4.2.1.24). Catalysed by porphobilinogen synthase: hemB (KBK07_07930).
Step 5: Porphobilinogen <=> Hydroxymethylbilane. 4 Porphobilinogen + H2O <=> Hydroxymethylbilane + 4 Ammonia (R00084, EC 2.5.1.61). Catalysed by hydroxymethylbilane synthase: hemC (KBK07_02815).
Step 6: Hydroxymethylbilane <=> Uroporphyrinogen III. Hydroxymethylbilane <=> Uroporphyrinogen III + H2O (R03165, EC 4.2.1.75). Catalysed by uroporphyrinogen-III synthase: KBK07_15375.
Step 7: Uroporphyrinogen III <=> Coproporphyrinogen III. Uroporphyrinogen III <=> Coproporphyrinogen III + 4 CO2 (R03197, EC 4.1.1.37). Catalysed by uroporphyrinogen decarboxylase: KBK07_02810.
Step 8: Coproporphyrinogen III <=> Protoporphyrinogen IX. Coproporphyrinogen III + Oxygen <=> Protoporphyrinogen IX + 2 CO2 + 2 H2O (R03220, EC 1.3.3.3). Catalysed by coproporphyrinogen III oxidase: hemF (KBK07_02795). Alternatively: Coproporphyrinogen III + 2 S-Adenosyl-L-methionine <=> Protoporphyrinogen IX + 2 CO2 + 2 L-Methionine + 2 5'-Deoxyadenosine (R06895, EC 1.3.98.3). Catalysed by oxygen-independent coproporphyrinogen III oxidase: hemN (KBK07_11365).
Step 9: Protoporphyrinogen IX <=> Protoporphyrin. Protoporphyrinogen IX + 3 Acceptor <=> Protoporphyrin + 3 Reduced acceptor (R12605, EC 1.3.99.-). Catalysed by protoporphyrinogen IX oxidase: hemJ (KBK07_15220).
Step 10: Protoporphyrin <=> Heme. Protoporphyrin + Fe2+ <=> Heme + 2 H+ (R00310, EC 4.98.1.1). Catalysed by protoporphyrin/coproporphyrin ferrochelatase: KBK07_15085.

Reaction sequence 58 (genes listed for only part of it):
Step 1: Cob(II)yrinate a,c diamide <=> Adenosyl cobyrinate a,c diamide. 2 ATP + 2 Cob(II)yrinate a,c diamide + [Reduced NADPH---hemoprotein reductase] <=> 2 Triphosphate + 2 Adenosyl cobyrinate a,c diamide + [Oxidized NADPH---hemoprotein reductase] (R12184, EC 2.5.1.17). Catalysed by cob(I)alamin adenosyltransferase: KBK07_00770; cob(I)alamin adenosyltransferase: cobO (KBK07_02540).
Step 2: Adenosyl cobyrinate a,c diamide <=> Adenosyl cobyrinate hexaamide. Adenosyl cobyrinate a,c diamide + 4 L-Glutamine + 4 ATP + 4 H2O <=> Adenosyl cobyrinate hexaamide + 4 L-Glutamate + 4 Orthophosphate + 4 ADP (R05225, EC 6.3.5.10). Catalysed by adenosylcobyric acid synthase: KBK07_11345.
Step 3: Adenosyl cobyrinate hexaamide <=> Adenosyl cobinamide. ATP + Adenosyl cobyrinate hexaamide + (R)-1-Aminopropan-2-ol <=> ADP + Orthophosphate + Adenosyl cobinamide (R07302, EC 6.3.1.10). Catalysed by cobalamin biosynthesis protein CobC: KBK07_02590; adenosylcobinamide-phosphate synthase: KBK07_02585.
Step 4: Adenosyl cobinamide <=> Adenosyl cobinamide phosphate. Adenosyl cobinamide + ATP <=> Adenosyl cobinamide phosphate + ADP (R05221, EC 2.7.1.156). Catalysed by adenosylcobinamide kinase / adenosylcobinamide-phosphate guanylyltransferase: cobU (KBK07_01865). Alternatively: Adenosyl cobinamide + GTP <=> Adenosyl cobinamide phosphate + GDP (R06558, EC 2.7.1.156). Catalysed by adenosylcobinamide kinase / adenosylcobinamide-phosphate guanylyltransferase: cobU.
Alternative to steps 3-4: Adenosyl cobyrinate hexaamide <=> Adenosyl cobinamide phosphate. Adenosyl cobyrinate hexaamide + D-1-Aminopropan-2-ol O-phosphate + ATP <=> Adenosyl cobinamide phosphate + ADP + Orthophosphate (R06529, EC 6.3.1.10). Catalysed by cobalamin biosynthesis protein CobC: KBK07_02590; adenosylcobinamide-phosphate synthase: KBK07_02585.
Step 5: Adenosyl cobinamide phosphate <=> Adenosine-GDP-cobinamide. Adenosyl cobinamide phosphate + GTP <=> Adenosine-GDP-cobinamide + Diphosphate (R05222, EC 2.7.7.62). Catalysed by adenosylcobinamide kinase / adenosylcobinamide-phosphate guanylyltransferase: cobU.
Step 6: New starting compound: Dimethylbenzimidazole <=> N1-(5-Phospho-alpha-D-ribosyl)-5,6-dimethylbenzimidazole. Nicotinate D-ribonucleotide + Dimethylbenzimidazole <=> Nicotinate + N1-(5-Phospho-alpha-D-ribosyl)-5,6-dimethylbenzimidazole + H+ (R04148, EC 2.4.2.21). Catalysed by nicotinate-nucleotide--dimethylbenzimidazole phosphoribosyltransferase: cobT (KBK07_04005).
Step 7: N1-(5-Phospho-alpha-D-ribosyl)-5,6-dimethylbenzimidazole <=> alpha-Ribazole. Reaction R04594. No gene is listed for this step.
Step 8: Adenosine-GDP-cobinamide + alpha-Ribazole <=> Cobamide coenzyme. Cobamide coenzyme + GMP <=> Adenosine-GDP-cobinamide + alpha-Ribazole (R05223, EC 2.7.8.26). Catalysed by adenosylcobinamide-GDP ribazoletransferase: cobS (KBK07_04000).

Reaction sequence 59 (genes listed for only part of it):
Step 1: Uroporphyrinogen III <=> Precorrin 2. Reaction R03194 (cobA), as in step 1 of reaction sequence 52.
Step 2: Precorrin 2 <=> Precorrin 3A. S-Adenosyl-L-methionine + Precorrin 2 <=> S-Adenosyl-L-homocysteine + Precorrin 3A + H+ (R03948, EC 2.1.1.130). Catalysed by precorrin-2/cobalt-factor-2 C20-methyltransferase: cobI.
Step 3: Precorrin 3A <=> Precorrin 3B. Reaction R05217. No gene is listed for this step.
Step 4: Precorrin 3B <=> Precorrin 4. S-Adenosyl-L-methionine + Precorrin 3B <=> S-Adenosyl-L-homocysteine + Precorrin 4 (R05180, EC 2.1.1.131). Catalysed by cobalt-precorrin 5A hydrolase / cobalt-factor III methyltransferase / precorrin-3B C17-methyltransferase: cobJ.
Step 5: Precorrin 4 <=> Precorrin 5. S-Adenosyl-L-methionine + Precorrin 4 <=> S-Adenosyl-L-homocysteine + Precorrin 5 (R05181, EC 2.1.1.133). Catalysed by precorrin-4/cobalt-precorrin-4 C11-methyltransferase: cobM.
Step 6: Precorrin 5 <=> Precorrin 6X. Reaction R05219. No gene is listed for this step.
Step 7: Precorrin 6X <=> Precorrin 6Y. Precorrin 6Y + NADP+ <=> Precorrin 6X + NADPH + H+ (R05150, EC 1.3.1.54). Catalysed by precorrin-6A/cobalt-precorrin-6A reductase: KBK07_06550.
Step 8: Precorrin 6Y <=> Precorrin 8X. 2 S-Adenosyl-L-methionine + Precorrin 6Y <=> 2 S-Adenosyl-L-homocysteine + Precorrin 8X + CO2 (R05149, EC 2.1.1.132). Catalysed by precorrin-6B C5,15-methyltransferase / cobalt-precorrin-6B C5,C15-methyltransferase: cbiE.
Step 9: Precorrin 8X <=> Hydrogenobyrinate (R05177, EC 5.4.99.61). Catalysed by precorrin-8X/cobalt-precorrin-8 methylmutase: KBK07_02625.
Step 10: Hydrogenobyrinate <=> Hydrogenobyrinate a,c diamide. Hydrogenobyrinate + 2 L-Glutamine + 2 ATP + 2 H2O <=> Hydrogenobyrinate a,c diamide + 2 Orthophosphate + 2 L-Glutamate + 2 ADP (R05224, EC 6.3.5.9). Catalysed by cobyrinic acid a,c-diamide synthase: KBK07_06535.
Step 11: Hydrogenobyrinate a,c diamide <=> Cob(II)yrinate a,c diamide. Hydrogenobyrinate a,c diamide + Cobalt ion + ATP + H2O <=> Cob(II)yrinate a,c diamide + Orthophosphate + ADP + H+ (R05227, EC 6.6.1.2). Catalysed by cobaltochelatase CobN: cobN (KBK07_02545); cobaltochelatase CobS: cobS (KBK07_04895); cobaltochelatase CobT: cobT (KBK07_04880).

Reaction sequence 60 (genes listed for only part of it):
Step 1: GTP <=> 2,5-Diamino-6-(5-phospho-D-ribosylamino)pyrimidin-4(3H)-one. GTP + 4 H2O <=> Formate + 2,5-Diamino-6-(5-phospho-D-ribosylamino)pyrimidin-4(3H)-one + 2 Orthophosphate (R00425, EC 3.5.4.25). Catalysed by GTP cyclohydrolase II: ribA (KBK07_15730); 3,4-dihydroxy 2-butanone 4-phosphate synthase / GTP cyclohydrolase II: ribB (KBK07_10545).
Step 2: 2,5-Diamino-6-(5-phospho-D-ribosylamino)pyrimidin-4(3H)-one <=> 5-Amino-6-(5'-phosphoribosylamino)uracil. 2,5-Diamino-6-(5-phospho-D-ribosylamino)pyrimidin-4(3H)-one + H2O <=> 5-Amino-6-(5'-phosphoribosylamino)uracil + Ammonia (R03459, EC 3.5.4.26). Catalysed by diaminohydroxyphosphoribosylaminopyrimidine deaminase / 5-amino-6-(5-phosphoribosylamino)uracil reductase: ribD (KBK07_10570).
Step 3: 5-Amino-6-(5'-phosphoribosylamino)uracil <=> 5-Amino-6-(5'-phospho-D-ribitylamino)uracil. 5-Amino-6-(5'-phospho-D-ribitylamino)uracil + NADP+ <=> 5-Amino-6-(5'-phosphoribosylamino)uracil + NADPH + H+ (R03458, EC 1.1.1.193). Catalysed by diaminohydroxyphosphoribosylaminopyrimidine deaminase / 5-amino-6-(5-phosphoribosylamino)uracil reductase: ribD.
Step 4: 5-Amino-6-(5'-phospho-D-ribitylamino)uracil <=> 5-Amino-6-(1-D-ribitylamino)uracil. Reaction R07280. No gene is listed for this step.
Step 5: New starting compound: D-Ribulose 5-phosphate <=> L-3,4-Dihydroxybutan-2-one 4-phosphate. D-Ribulose 5-phosphate <=> L-3,4-Dihydroxybutan-2-one 4-phosphate + Formate (R07281, EC 4.1.99.12). Catalysed by 3,4-dihydroxy 2-butanone 4-phosphate synthase: ribB (KBK07_09980); 3,4-dihydroxy 2-butanone 4-phosphate synthase / GTP cyclohydrolase II: ribB.
Step 6: 5-Amino-6-(1-D-ribitylamino)uracil + L-3,4-Dihydroxybutan-2-one 4-phosphate <=> 6,7-Dimethyl-8-(D-ribityl)lumazine. 5-Amino-6-(1-D-ribitylamino)uracil + L-3,4-Dihydroxybutan-2-one 4-phosphate <=> 6,7-Dimethyl-8-(D-ribityl)lumazine + 2 H2O + Orthophosphate (R04457, EC 2.5.1.78). Catalysed by 6,7-dimethyl-8-ribityllumazine synthase: KBK07_10540.
Step 7: 6,7-Dimethyl-8-(D-ribityl)lumazine <=> Riboflavin. 2 6,7-Dimethyl-8-(D-ribityl)lumazine <=> Riboflavin + 5-Amino-6-(1-D-ribitylamino)uracil (R00066, EC 2.5.1.9). Catalysed by riboflavin synthase: KBK07_10550.
Step 8: Riboflavin <=> FMN. ATP + Riboflavin <=> ADP + FMN (R00549, EC 2.7.1.26). Catalysed by riboflavin kinase / FMN adenylyltransferase: KBK07_01710.
Step 9: FMN <=> FAD. ATP + FMN <=> Diphosphate + FAD (R00161, EC 2.7.7.2). Catalysed by riboflavin kinase / FMN adenylyltransferase: KBK07_01710.

Reaction sequence 61:
Step 1: ADP <=> dADP. dADP + Thioredoxin disulfide + H2O <=> Thioredoxin + ADP (R02017, EC 1.17.4.1). Catalysed by ribonucleoside-diphosphate reductase alpha chain: KBK07_02075, KBK07_05995.
Step 2: dADP <=> dATP. ATP + dADP <=> ADP + dATP (R01137, EC 2.7.4.6). Catalysed by nucleoside-diphosphate kinase: ndk.
Step 3: New starting compound: GDP <=> dGDP. dGDP + Thioredoxin disulfide + H2O <=> GDP + Thioredoxin (R02019, EC 1.17.4.1). Catalysed by ribonucleoside-diphosphate reductase alpha chain: KBK07_02075, KBK07_05995.
Step 4: dGDP <=> dGTP. ATP + dGDP <=> ADP + dGTP (R01857, EC 2.7.4.6). Catalysed by nucleoside-diphosphate kinase: ndk.
Step 5: New starting compound: CDP <=> dCDP. dCDP + Thioredoxin disulfide + H2O <=> Thioredoxin + CDP (R02024, EC 1.17.4.1). Catalysed by ribonucleoside-diphosphate reductase alpha chain: KBK07_02075, KBK07_05995.
Step 6: dCDP <=> dCTP. ATP + dCDP <=> ADP + dCTP (R02326, EC 2.7.4.6). Catalysed by nucleoside-diphosphate kinase: ndk.
Step 7: New starting compound: UDP <=> dUDP. dUDP + Thioredoxin disulfide + H2O <=> Thioredoxin + UDP (R02018, EC 1.17.4.1). Catalysed by ribonucleoside-diphosphate reductase alpha chain: KBK07_02075, KBK07_05995.
Step 8: dUDP <=> dUTP. ATP + dUDP <=> ADP + dUTP (R02331, EC 2.7.4.6). Catalysed by nucleoside-diphosphate kinase: ndk.

Reaction sequence 62 (genes listed for only part of it):
Step 1: Malonyl-[acyl-carrier protein] <=> Malonyl-[acp] methyl ester. Reaction R09543. No gene is listed for this step.
Step 2: Malonyl-[acp] methyl ester <=> 3-Ketoglutaryl-[acp] methyl ester. Malonyl-[acp] methyl ester + Malonyl-[acyl-carrier protein] <=> 3-Ketoglutaryl-[acp] methyl ester + CO2 + Acyl-carrier protein (R10115, EC 2.3.1.179, 2.3.1.41). Catalysed by 3-oxoacyl-[acyl-carrier-protein] synthase I: KBK07_03215; 3-oxoacyl-[acyl-carrier-protein] synthase II: fabF.
Step 3: 3-Ketoglutaryl-[acp] methyl ester <=> 3-Hydroxyglutaryl-[acp] methyl ester. 3-Ketoglutaryl-[acp] methyl ester + NADPH + H+ <=> 3-Hydroxyglutaryl-[acp] methyl ester + NADP+ (R10116, EC 1.1.1.100). Catalysed by 3-oxoacyl-[acyl-carrier protein] reductase: KBK07_00440, KBK07_04140, KBK07_04145, fabG, KBK07_08840.
Step 4: 3-Hydroxyglutaryl-[acp] methyl ester <=> Enoylglutaryl-[acp] methyl ester. 3-Hydroxyglutaryl-[acp] methyl ester <=> Enoylglutaryl-[acp] methyl ester + H2O (R10117, EC 4.2.1.59). Catalysed by 3-hydroxyacyl-[acyl-carrier-protein] dehydratase: fabZ.
Step 5: Enoylglutaryl-[acp] methyl ester <=> Glutaryl-[acp] methyl ester. Enoylglutaryl-[acp] methyl ester + NADPH + H+ <=> Glutaryl-[acp] methyl ester + NADP+ (R10118, EC 1.3.1.10). Catalysed by enoyl-[acyl-carrier protein] reductase I: KBK07_03210, fabI.
Step 6: Glutaryl-[acp] methyl ester <=> 3-Ketopimeloyl-[acp] methyl ester. Glutaryl-[acp] methyl ester + Malonyl-[acyl-carrier protein] <=> 3-Ketopimeloyl-[acp] methyl ester + CO2 + Acyl-carrier protein (R10119, EC 2.3.1.179, 2.3.1.41). Catalysed by 3-oxoacyl-[acyl-carrier-protein] synthase I: KBK07_03215; 3-oxoacyl-[acyl-carrier-protein] synthase II: fabF.
Step 7: 3-Ketopimeloyl-[acp] methyl ester <=> 3-Hydroxypimeloyl-[acp] methyl ester. 3-Ketopimeloyl-[acp] methyl ester + NADPH + H+ <=> 3-Hydroxypimeloyl-[acp] methyl ester + NADP+ (R10120, EC 1.1.1.100). Catalysed by 3-oxoacyl-[acyl-carrier protein] reductase: KBK07_00440, KBK07_04140, KBK07_04145, fabG, KBK07_08840.
Step 8: 3-Hydroxypimeloyl-[acp] methyl ester <=> Enoylpimeloyl-[acp] methyl ester. 3-Hydroxypimeloyl-[acp] methyl ester <=> Enoylpimeloyl-[acp] methyl ester + H2O (R10121, EC 4.2.1.59). Catalysed by 3-hydroxyacyl-[acyl-carrier-protein] dehydratase: fabZ.
Step 9: Enoylpimeloyl-[acp] methyl ester <=> Pimeloyl-[acyl-carrier protein] methyl ester. Enoylpimeloyl-[acp] methyl ester + NADPH + H+ <=> Pimeloyl-[acyl-carrier protein] methyl ester + NADP+ (R10122, EC 1.3.1.10). Catalysed by enoyl-[acyl-carrier protein] reductase I: KBK07_03210, fabI.
Step 10: Pimeloyl-[acyl-carrier protein] methyl ester <=> Pimeloyl-[acyl-carrier protein]. Reaction R09725. No gene is listed for this step.

Reaction sequence 63 (genes listed for only part of it):
Step 1: Glycine <=> L-Serine. Reaction R00945 (KBK07_10755), as in step 4 of reaction sequence 18.
Step 2: L-Serine <=> Hydroxypyruvate. L-Serine + Glyoxylate <=> Hydroxypyruvate + Glycine (R00588, EC 2.6.1.45). Catalysed by alanine-glyoxylate transaminase / serine-glyoxylate transaminase / serine-pyruvate transaminase: KBK07_11315.
Step 3: Hydroxypyruvate <=> D-Glycerate. D-Glycerate + NAD+ <=> Hydroxypyruvate + NADH + H+ (R01388, EC 1.1.1.26, 1.1.1.81). Catalysed by glyoxylate reductase: KBK07_01920; glyoxylate/hydroxypyruvate reductase: KBK07_02310.
Step 4: D-Glycerate <=> 2-Phospho-D-glycerate. D-Glycerate + ATP <=> 2-Phospho-D-glycerate + ADP (R08572, EC 2.7.1.165). Catalysed by glycerate 2-kinase: KBK07_10885, KBK07_16875.
Step 5: 2-Phospho-D-glycerate <=> Phosphoenolpyruvate. Reaction R00658 (eno), as in step 2 of reaction sequence 10.
Step 6: Phosphoenolpyruvate <=> Oxaloacetate. Reaction R00345. No gene is listed for this step.
Step 7: Oxaloacetate <=> (S)-Malate. Reaction R00342 (mdh), as in step 10 of reaction sequence 5.
Step 8: (S)-Malate <=> L-Malyl-CoA. Reaction R01256. No gene is listed for this step.
Step 9: L-Malyl-CoA <=> Glyoxylate. Reaction R00473 (KBK07_02450), as in step 10 of reaction sequence 3.
Step 10: Glyoxylate <=> Glycine. Reaction R00588 (KBK07_11315), as in step 2 of reaction sequence 63.

Reaction sequence 64 (genes listed for only part of it):
Step 1: L-Lysine <=> 5-Aminopentanamide. Reaction R00449. No gene is listed for this step.
Step 2: 5-Aminopentanamide <=> 5-Aminopentanoate. Reaction R02273. No gene is listed for this step.
Step 3: 5-Aminopentanoate <=> 5-Oxopentanoate. 5-Aminopentanoate + 2-Oxoglutarate <=> 5-Oxopentanoate + L-Glutamate (R02274, EC 2.6.1.48). Catalysed by 4-aminobutyrate aminotransferase / (S)-3-amino-2-methylpropionate transaminase / 5-aminovalerate transaminase: gabT.
Step 4: 5-Oxopentanoate <=> Glutarate. 5-Oxopentanoate + NAD+ + H2O <=> Glutarate + NADH + H+ (R02401, EC 1.2.1.20). Catalysed by succinate-semialdehyde dehydrogenase / glutarate-semialdehyde dehydrogenase: KBK07_14090, KBK07_18540.
Step 5: Glutarate + 2-Oxoglutarate <=> (S)-2-Hydroxyglutarate + Succinate. Reaction R12216. No gene is listed for this step.
Step 6: (S)-2-Hydroxyglutarate <=> 2-Oxoglutarate. Reaction R12217. No gene is listed for this step.
Step 7: From the product of step 4: Glutarate <=> Glutaryl-CoA. Glutarate + Succinyl-CoA <=> Glutaryl-CoA + Succinate (R13035, EC 2.8.3.-). Catalysed by glutaryl-CoA transferase: KBK07_14535.
Step 8: Glutaryl-CoA <=> Crotonoyl-CoA. Glutaryl-CoA + Electron-transferring flavoprotein <=> Crotonoyl-CoA + Reduced electron-transferring flavoprotein + CO2 (R02488, EC 1.3.8.6). Catalysed by glutaryl-CoA dehydrogenase: KBK07_09490.
Step 9: Crotonoyl-CoA <=> (S)-3-Hydroxybutanoyl-CoA. Reaction R03026 (KBK07_15915, KBK07_10665), as in step 26 of reaction sequence 2.
Step 10: (S)-3-Hydroxybutanoyl-CoA <=> Acetoacetyl-CoA. Reaction R01975 (KBK07_10665, KBK07_09515), as in step 27 of reaction sequence 2.
Step 11: Acetoacetyl-CoA <=> Acetyl-CoA. Reaction R00238 (KBK07_09510, KBK07_10655, KBK07_12195, KBK07_13310, KBK07_13415, KBK07_14715, KBK07_17840), as in step 28 of reaction sequence 2.

Reaction sequence 65:
Step 1: L-Glutamine <=> Carbamoyl phosphate. 2 ATP + L-Glutamine + HCO3- + H2O <=> 2 ADP + Orthophosphate + L-Glutamate + Carbamoyl phosphate (R00575, EC 6.3.5.5). Catalysed by carbamoyl-phosphate synthase large subunit: carB (KBK07_11085); carbamoyl-phosphate synthase small subunit: carA (KBK07_10145).
Step 2: Carbamoyl phosphate <=> N-Carbamoyl-L-aspartate. Carbamoyl phosphate + L-Aspartate <=> Orthophosphate + N-Carbamoyl-L-aspartate (R01397, EC 2.1.3.2). Catalysed by aspartate carbamoyltransferase catalytic subunit: KBK07_11615.
Step 3: N-Carbamoyl-L-aspartate <=> (S)-Dihydroorotate. (S)-Dihydroorotate + H2O <=> N-Carbamoyl-L-aspartate (R01993, EC 3.5.2.3). Catalysed by dihydroorotase: pyrC (KBK07_05385), pyrC (KBK07_11625).
Step 4: (S)-Dihydroorotate <=> Orotate. (S)-Dihydroorotate + Quinone <=> Orotate + Hydroquinone (R01868, EC 1.3.5.2). Catalysed by dihydroorotate dehydrogenase: KBK07_04550.
Step 5: Orotate + 5-Phospho-alpha-D-ribose 1-diphosphate <=> Orotidine 5'-phosphate. Orotidine 5'-phosphate + Diphosphate <=> Orotate + 5-Phospho-alpha-D-ribose 1-diphosphate (R01870, EC 2.4.2.10). Catalysed by orotate phosphoribosyltransferase: KBK07_05380.
Step 6: Orotidine 5'-phosphate <=> UMP. Orotidine 5'-phosphate <=> UMP + CO2 (R00965, EC 4.1.1.23). Catalysed by orotidine-5'-phosphate decarboxylase: pyrF (KBK07_00350).

Reaction sequence 66:
Step 1: UDP <=> dUDP. Reaction R02018 (KBK07_02075, KBK07_05995), as in step 7 of reaction sequence 61.
Step 2: dUDP <=> dUTP. Reaction R02331 (ndk), as in step 8 of reaction sequence 61.
Step 3: dUTP <=> dUMP. dUTP + H2O <=> dUMP + Diphosphate (R02100, EC 3.6.1.23). Catalysed by dUTP diphosphatase: dut (KBK07_01885).
Step 4: dUMP <=> dTMP. 5,10-Methylenetetrahydrofolate + dUMP + NADPH + H+ <=> Tetrahydrofolate + dTMP + NADP+ (R06613, EC 2.1.1.148). Catalysed by thymidylate synthase (FAD): KBK07_03780.
Step 5: dTMP <=> dTDP. ATP + dTMP <=> ADP + dTDP (R02094, EC 2.7.4.9). Catalysed by dTMP kinase: tmk (KBK07_10055).
Step 6: dTDP <=> dTTP. ATP + dTDP <=> ADP + dTTP (R02093, EC 2.7.4.6). Catalysed by nucleoside-diphosphate kinase: ndk.

Reaction sequence 67 (genes listed for only part of it):
Step 1: Chorismate <=> 4-Hydroxybenzoate. Reaction R01302. No gene is listed for this step.
Step 2: 4-Hydroxybenzoate + all-trans-Polyprenyl diphosphate <=> 4-Hydroxy-3-polyprenylbenzoate. all-trans-Polyprenyl diphosphate + 4-Hydroxybenzoate <=> 4-Hydroxy-3-polyprenylbenzoate + Diphosphate (R05000, EC 2.5.1.39). Catalysed by 4-hydroxybenzoate polyprenyltransferase: KBK07_11655.
Step 3: 4-Hydroxy-3-polyprenylbenzoate <=> 2-Polyprenylphenol. Reaction R04985. No gene is listed for this step.
Step 4: 2-Polyprenylphenol <=> 2-Polyprenyl-6-hydroxyphenol. Reaction R08768. No gene is listed for this step.
Step 5: 2-Polyprenyl-6-hydroxyphenol <=> 2-Polyprenyl-6-methoxyphenol. 2-Polyprenyl-6-hydroxyphenol + S-Adenosyl-L-methionine <=> 2-Polyprenyl-6-methoxyphenol + S-Adenosyl-L-homocysteine (R08769, EC 2.1.1.222). Catalysed by 2-polyprenyl-6-hydroxyphenyl methylase / 3-demethylubiquinone-9 3-methyltransferase: ubiG (KBK07_07155), ubiG (KBK07_15055).
Step 6: 2-Polyprenyl-6-methoxyphenol <=> 2-Methoxy-6-all-trans-polyprenyl-1,4-benzoquinol. 2-Polyprenyl-6-methoxyphenol + Oxygen <=> 2-Methoxy-6-all-trans-polyprenyl-1,4-benzoquinol + H2O (R12658, EC 1.14.13.-). Catalysed by 2-octaprenyl-6-methoxyphenol hydroxylase: KBK07_10160, KBK07_15555.
Step 7: 2-Methoxy-6-all-trans-polyprenyl-1,4-benzoquinol <=> 5-Methoxy-2-methyl-3-(all-trans-polyprenyl)benzene-1,4-diol. S-Adenosyl-L-methionine + 2-Methoxy-6-all-trans-polyprenyl-1,4-benzoquinol <=> S-Adenosyl-L-homocysteine + 5-Methoxy-2-methyl-3-(all-trans-polyprenyl)benzene-1,4-diol (R09737, EC 2.1.1.201). Catalysed by demethylmenaquinone methyltransferase / 2-methoxy-6-polyprenyl-1,4-benzoquinol methylase: ubiE (KBK07_15905).
Step 8: 5-Methoxy-2-methyl-3-(all-trans-polyprenyl)benzene-1,4-diol <=> 3-Demethylubiquinol. Reaction R12067. No gene is listed for this step.
Step 9: 3-Demethylubiquinol <=> Ubiquinol. S-Adenosyl-L-methionine + 3-Demethylubiquinol <=> S-Adenosyl-L-homocysteine + Ubiquinol (R12657, EC 2.1.1.64). Catalysed by 2-polyprenyl-6-hydroxyphenyl methylase / 3-demethylubiquinone-9 3-methyltransferase: ubiG.

Reaction sequence 68 (genes listed for only part of it):
Step 1: D-Erythrose 4-phosphate <=> 4-Phospho-D-erythronate. Reaction R01825. No gene is listed for this step.
Step 2: 4-Phospho-D-erythronate <=> 2-Oxo-3-hydroxy-4-phosphobutanoate. Reaction R04210. No gene is listed for this step.
Step 3: 2-Oxo-3-hydroxy-4-phosphobutanoate <=> O-Phospho-4-hydroxy-L-threonine. O-Phospho-4-hydroxy-L-threonine + 2-Oxoglutarate <=> 2-Oxo-3-hydroxy-4-phosphobutanoate + L-Glutamate (R05085, EC 2.6.1.52). Catalysed by phosphoserine aminotransferase: KBK07_14760.
Step 4: O-Phospho-4-hydroxy-L-threonine <=> 2-Amino-3-oxo-4-phosphonooxybutyrate. O-Phospho-4-hydroxy-L-threonine + NAD+ <=> 2-Amino-3-oxo-4-phosphonooxybutyrate + NADH + H+ (R05681, EC 1.1.1.262). Catalysed by 4-hydroxythreonine-4-phosphate dehydrogenase: pdxA (KBK07_07315).
Step 5: 2-Amino-3-oxo-4-phosphonooxybutyrate <=> 3-Amino-2-oxopropyl phosphate. 2-Amino-3-oxo-4-phosphonooxybutyrate <=> 3-Amino-2-oxopropyl phosphate + CO2 (R07406, EC 1.1.1.262). Catalysed by 4-hydroxythreonine-4-phosphate dehydrogenase: pdxA.
Step 6: 3-Amino-2-oxopropyl phosphate <=> Pyridoxine phosphate. 3-Amino-2-oxopropyl phosphate + 1-Deoxy-D-xylulose 5-phosphate <=> Pyridoxine phosphate + Orthophosphate + 2 H2O (R05838, EC 2.6.99.2). Catalysed by pyridoxine 5-phosphate synthase: KBK07_00650.
Step 7: Pyridoxine phosphate <=> Pyridoxal phosphate. Pyridoxine phosphate + Oxygen <=> Hydrogen peroxide + Pyridoxal phosphate (R00278, EC 1.4.3.5). Catalysed by pyridoxamine 5'-phosphate oxidase: pdxH (KBK07_05975), KBK07_14735.

Reaction sequence 69 (genes listed for only part of it):
Step 1: L-Leucine <=> 4-Methyl-2-oxopentanoate. L-Leucine + 2-Oxoglutarate <=> 4-Methyl-2-oxopentanoate + L-Glutamate (R01090, EC 2.6.1.42). Catalysed by branched-chain amino acid aminotransferase: KBK07_01565, KBK07_14825.
Step 2: 4-Methyl-2-oxopentanoate + Enzyme N6-(lipoyl)lysine => [Dihydrolipoyllysine-residue (2-methylpropanoyl)transferase] S-(3-methylbutanoyl)dihydrolipoyllysine. Reaction R07601 then R07602. No gene is listed for this step.
Step 3: [Dihydrolipoyllysine-residue (2-methylpropanoyl)transferase] S-(3-methylbutanoyl)dihydrolipoyllysine <=> 3-Methylbutanoyl-CoA + Enzyme N6-(dihydrolipoyl)lysine. Reaction R04097. No gene is listed for this step.
Step 4: Enzyme N6-(dihydrolipoyl)lysine <=> Enzyme N6-(lipoyl)lysine. Reaction R07618 (lpdA), as in step 6 of reaction sequence 5.
Step 5: From the product of step 3: 3-Methylbutanoyl-CoA <=> 3-Methylcrotonyl-CoA. 3-Methylbutanoyl-CoA + FAD <=> 3-Methylcrotonyl-CoA + FADH2 (R04095, EC 1.3.8.4, 1.3.8.7). Catalysed by acyl-CoA dehydrogenase: KBK07_07810, KBK07_09305; isovaleryl-CoA dehydrogenase: KBK07_09040.
Step 6: 3-Methylcrotonyl-CoA <=> 3-Methylglutaconyl-CoA. ATP + 3-Methylcrotonyl-CoA + HCO3- <=> ADP + Orthophosphate + 3-Methylglutaconyl-CoA (R04138, EC 6.4.1.4). Catalysed by 3-methylcrotonyl-CoA carboxylase alpha subunit: KBK07_09020; 3-methylcrotonyl-CoA carboxylase beta subunit: KBK07_09025.
Step 7: 3-Methylglutaconyl-CoA <=> (S)-3-Hydroxy-3-methylglutaryl-CoA. Reaction R02085. No gene is listed for this step.
Step 8: (S)-3-Hydroxy-3-methylglutaryl-CoA <=> Acetoacetate. Reaction R01360. No gene is listed for this step.

Reaction sequence 70 (genes listed for only part of it):
Step 1: L-Tyrosine <=> 3-(4-Hydroxyphenyl)pyruvate. L-Tyrosine + 2-Oxoglutarate <=> 3-(4-Hydroxyphenyl)pyruvate + L-Glutamate (R00734, EC 2.6.1.1, 2.6.1.57, 2.6.1.9). Catalysed by aspartate aminotransferase: KBK07_03740; histidinol-phosphate aminotransferase: KBK07_11305, KBK07_13205; aromatic-amino-acid transaminase: KBK07_02455.
Step 2: 3-(4-Hydroxyphenyl)pyruvate <=> Homogentisate. Reaction R02521. No gene is listed for this step.
Step 3: Homogentisate <=> 4-Maleylacetoacetate. Homogentisate + Oxygen <=> 4-Maleylacetoacetate (R02519, EC 1.13.11.5). Catalysed by homogentisate 1,2-dioxygenase: hmgA (KBK07_16985).
Step 4: 4-Maleylacetoacetate <=> 4-Fumarylacetoacetate (R03181, EC 5.2.1.2). Catalysed by maleylacetoacetate isomerase: maiA (KBK07_16975).
Step 5: 4-Fumarylacetoacetate <=> Acetoacetate + Fumarate. Acetoacetate + Fumarate <=> 4-Fumarylacetoacetate + H2O (R01364, EC 3.7.1.2). Catalysed by fumarylacetoacetase: fahA (KBK07_16990).

Reaction sequence 71 (genes listed for only part of it):
Step 1: L-Valine <=> 3-Methyl-2-oxobutanoic acid. Reaction R01214 (KBK07_01565, KBK07_14825), as in step 5 of reaction sequence 6.
Step 2: 3-Methyl-2-oxobutanoic acid <=> 2-Dehydropantoate. 5,10-Methylenetetrahydrofolate + 3-Methyl-2-oxobutanoic acid + H2O <=> Tetrahydrofolate + 2-Dehydropantoate (R01226, EC 2.1.2.11). Catalysed by 3-methyl-2-oxobutanoate hydroxymethyltransferase: panB (KBK07_01935).
Step 3: 2-Dehydropantoate <=> (R)-Pantoate. Reaction R02472. No gene is listed for this step.
Step 4: New starting compound: L-Aspartate <=> beta-Alanine. L-Aspartate <=> beta-Alanine + CO2 (R00489, EC 4.1.1.15). Catalysed by glutamate decarboxylase: KBK07_05445.
Step 5: (R)-Pantoate + beta-Alanine <=> Pantothenate. ATP + (R)-Pantoate + beta-Alanine <=> AMP + Diphosphate + Pantothenate (R02473, EC 6.3.2.1). Catalysed by pantoate--beta-alanine ligase: KBK07_01940.

The pathway described above: Metabolic pathways - Loktanella salsilacus
KEGG pathway lsal01100
